Carbon metabolism - Pectobacterium carotovorum subsp. carotovorum PC1
KEGG pathway pct01200
Organism: Pectobacterium carotovorum subsp. carotovorum PC1 (Prokaryotes > Bacteria > Enterobacteria > Pectobacterium)
Derived from the reference map by orthology, which does not show that the pathway is active here.
Class: Pathway map

## Pentose phosphate pathway (Pentose phosphate cycle) (module M00004, complete in this genome)
(1) beta-D-Glucose 6-phosphate => D-Glucono-1,5-lactone 6-phosphate. beta-D-Glucose 6-phosphate + NADP+ <=> D-Glucono-1,5-lactone 6-phosphate + NADPH + H+ (R02736, EC 1.1.1.363, 1.1.1.49). Catalysed by glucose-6-phosphate 1-dehydrogenase: PC1_1832. Alternatively: beta-D-Glucose 6-phosphate + NAD+ <=> D-Glucono-1,5-lactone 6-phosphate + NADH + H+ (R10907, EC 1.1.1.363). Catalysed by glucose-6-phosphate 1-dehydrogenase: PC1_1832.
(2) D-Glucono-1,5-lactone 6-phosphate => 6-Phospho-D-gluconate. D-Glucono-1,5-lactone 6-phosphate + H2O <=> 6-Phospho-D-gluconate (R02035, EC 3.1.1.31). Catalysed by 6-phosphogluconolactonase: PC1_1280, PC1_3325.
(3) 6-Phospho-D-gluconate => D-Ribulose 5-phosphate. 6-Phospho-D-gluconate + NADP+ <=> D-Ribulose 5-phosphate + CO2 + NADPH + H+ (R01528, EC 1.1.1.44). Catalysed by 6-phosphogluconate dehydrogenase: PC1_1320. Alternatively: 6-Phospho-D-gluconate + NAD+ <=> D-Ribulose 5-phosphate + CO2 + NADH + H+ (R10221, EC 1.1.1.343). Catalysed by 6-phosphogluconate dehydrogenase: PC1_1320.
(4) D-Ribulose 5-phosphate <=> D-Xylulose 5-phosphate (R01529, EC 5.1.3.1). Catalysed by ribulose-phosphate 3-epimerase: PC1_3879.
(5) From the product of step 3: D-Ribulose 5-phosphate <=> D-Ribose 5-phosphate. D-Ribose 5-phosphate <=> D-Ribulose 5-phosphate (R01056, EC 5.3.1.6). Catalysed by ribose 5-phosphate isomerase A: PC1_3683; ribose 5-phosphate isomerase B: PC1_0747.
(6) D-Ribose 5-phosphate + D-Xylulose 5-phosphate <=> Sedoheptulose 7-phosphate + D-Glyceraldehyde 3-phosphate. Sedoheptulose 7-phosphate + D-Glyceraldehyde 3-phosphate <=> D-Ribose 5-phosphate + D-Xylulose 5-phosphate (R01641, EC 2.2.1.1). Catalysed by transketolase: PC1_0745, PC1_3703.
(7) Sedoheptulose 7-phosphate + D-Glyceraldehyde 3-phosphate <=> D-Erythrose 4-phosphate + D-Fructose 6-phosphate (R08575, EC 2.2.1.2). Catalysed by transaldolase: PC1_0746, PC1_3664.
(8) D-Erythrose 4-phosphate + D-Xylulose 5-phosphate <=> D-Fructose 6-phosphate + D-Glyceraldehyde 3-phosphate. D-Fructose 6-phosphate + D-Glyceraldehyde 3-phosphate <=> D-Erythrose 4-phosphate + D-Xylulose 5-phosphate (R01067, EC 2.2.1.1). Catalysed by transketolase: PC1_0745, PC1_3703.
(9) D-Fructose 6-phosphate <=> alpha-D-Glucose 6-phosphate. alpha-D-Glucose 6-phosphate <=> D-Fructose 6-phosphate (R13199, EC 5.3.1.9). Catalysed by glucose-6-phosphate isomerase: PC1_3768.
(10) alpha-D-Glucose 6-phosphate <=> beta-D-Glucose 6-phosphate (R02739, EC 5.3.1.9). Catalysed by glucose-6-phosphate isomerase: PC1_3768.

## Citrate cycle (TCA cycle, Krebs cycle) (module M00009, complete in this genome)
(1) Acetyl-CoA + Oxaloacetate <=> Citrate. Citrate + CoA <=> Acetyl-CoA + H2O + Oxaloacetate (R00351, EC 2.3.3.1). Catalysed by citrate synthase: PC1_1231, PC1_3911.
(2) Citrate => Isocitrate. Citrate <=> cis-Aconitate + H2O (R01325, EC 4.2.1.3). Catalysed by aconitate hydratase: PC1_2373; aconitate hydratase 2 / 2-methylisocitrate dehydratase: PC1_3553. Then: Isocitrate <=> cis-Aconitate + H2O (R01900, EC 4.2.1.3). Catalysed by aconitate hydratase: PC1_2373; aconitate hydratase 2 / 2-methylisocitrate dehydratase: PC1_3553. Alternatively: Citrate <=> Isocitrate (R01324, EC 4.2.1.3). Catalysed by aconitate hydratase: PC1_2373; aconitate hydratase 2 / 2-methylisocitrate dehydratase: PC1_3553.
(3) Isocitrate => 2-Oxoglutarate. Isocitrate + NADP+ <=> Oxalosuccinate + NADPH + H+ (R01899, EC 1.1.1.42). Catalysed by isocitrate dehydrogenase: PC1_1872. Then: Oxalosuccinate <=> 2-Oxoglutarate + CO2 (R00268, EC 1.1.1.42). Catalysed by isocitrate dehydrogenase: PC1_1872. Alternatively: Isocitrate + NADP+ <=> 2-Oxoglutarate + CO2 + NADPH + H+ (R00267, EC 1.1.1.42). Catalysed by isocitrate dehydrogenase: PC1_1872.
(4) 2-Oxoglutarate + Enzyme N6-(lipoyl)lysine => [Dihydrolipoyllysine-residue succinyltransferase] S-succinyldihydrolipoyllysine. 2-Oxoglutarate + Thiamin diphosphate <=> 3-Carboxy-1-hydroxypropyl-ThPP + CO2 (R00621, EC 1.2.4.2). Catalysed by 2-oxoglutarate dehydrogenase E1 component: PC1_1236. Then: 3-Carboxy-1-hydroxypropyl-ThPP + Enzyme N6-(lipoyl)lysine <=> [Dihydrolipoyllysine-residue succinyltransferase] S-succinyldihydrolipoyllysine + Thiamin diphosphate (R03316, EC 1.2.4.2). Catalysed by 2-oxoglutarate dehydrogenase E1 component: PC1_1236. Alternatively: 2-Oxoglutarate + Enzyme N6-(lipoyl)lysine <=> [Dihydrolipoyllysine-residue succinyltransferase] S-succinyldihydrolipoyllysine + CO2 (R01700, EC 1.2.4.2). Catalysed by 2-oxoglutarate dehydrogenase E1 component: PC1_1236.
(5) [Dihydrolipoyllysine-residue succinyltransferase] S-succinyldihydrolipoyllysine => Succinyl-CoA + Enzyme N6-(dihydrolipoyl)lysine. Succinyl-CoA + Enzyme N6-(dihydrolipoyl)lysine <=> CoA + [Dihydrolipoyllysine-residue succinyltransferase] S-succinyldihydrolipoyllysine (R02570, EC 2.3.1.61). Catalysed by 2-oxoglutarate dehydrogenase E2 component (dihydrolipoamide succinyltransferase): PC1_1237.
(6) Enzyme N6-(dihydrolipoyl)lysine => Enzyme N6-(lipoyl)lysine. Enzyme N6-(dihydrolipoyl)lysine + NAD+ <=> Enzyme N6-(lipoyl)lysine + NADH + H+ (R07618, EC 1.8.1.4). Catalysed by dihydrolipoyl dehydrogenase: PC1_3566.
(7) Succinyl-CoA <=> Succinate. ATP + Succinate + CoA <=> ADP + Orthophosphate + Succinyl-CoA (R00405, EC 6.2.1.5). Catalysed by succinyl-CoA synthetase alpha subunit: PC1_1239; succinyl-CoA synthetase beta subunit: PC1_1238.
(8) Succinate <=> Fumarate. Quinone + Succinate <=> Hydroquinone + Fumarate (R02164, EC 1.3.5.1). Catalysed by succinate dehydrogenase flavoprotein subunit: PC1_1234; succinate dehydrogenase iron-sulfur subunit: PC1_1235; succinate dehydrogenase cytochrome b subunit: PC1_1232; succinate dehydrogenase membrane anchor subunit: PC1_1233; succinate dehydrogenase flavoprotein subunit: PC1_3758; succinate dehydrogenase iron-sulfur subunit: PC1_3759; succinate dehydrogenase subunit C: PC1_3760; succinate dehydrogenase subunit D: PC1_3761.
(9) Fumarate <=> (S)-Malate. (S)-Malate <=> Fumarate + H2O (R01082, EC 4.2.1.2). Catalysed by fumarate hydratase, class I: PC1_0786; fumarate hydratase, class II: PC1_2040.
(10) (S)-Malate => Oxaloacetate. (S)-Malate + NAD+ <=> Oxaloacetate + NADH + H+ (R00342, EC 1.1.1.37). Catalysed by malate dehydrogenase: PC1_0553. Alternatively: (S)-Malate + Quinone <=> Oxaloacetate + Hydroquinone (R00361, EC 1.1.5.4). Catalysed by malate dehydrogenase (quinone): PC1_2825.

## Glycolysis, core module involving three-carbon compounds (module M00002, complete in this genome)
(1) Glycerone phosphate <=> D-Glyceraldehyde 3-phosphate. D-Glyceraldehyde 3-phosphate <=> Glycerone phosphate (R01015, EC 5.3.1.1). Catalysed by triosephosphate isomerase (TIM): PC1_0154.
(2) D-Glyceraldehyde 3-phosphate <=> 3-Phospho-D-glyceroyl phosphate. D-Glyceraldehyde 3-phosphate + Orthophosphate + NAD+ <=> 3-Phospho-D-glyceroyl phosphate + NADH + H+ (R01061, EC 1.2.1.12). Catalysed by glyceraldehyde 3-phosphate dehydrogenase (phosphorylating): PC1_1965.
(3) 3-Phospho-D-glyceroyl phosphate <=> 3-Phospho-D-glycerate. ATP + 3-Phospho-D-glycerate <=> ADP + 3-Phospho-D-glyceroyl phosphate (R01512, EC 2.7.2.3). Catalysed by phosphoglycerate kinase: PC1_3701.
(4) 3-Phospho-D-glycerate <=> 2-Phospho-D-glycerate. 2-Phospho-D-glycerate <=> 3-Phospho-D-glycerate (R01518, EC 5.4.2.11). Catalysed by 2,3-bisphosphoglycerate-dependent phosphoglycerate mutase: PC1_1258; 2,3-bisphosphoglycerate-dependent phosphoglycerate mutase: PC1_3674.
(5) 2-Phospho-D-glycerate <=> Phosphoenolpyruvate. 2-Phospho-D-glycerate <=> Phosphoenolpyruvate + H2O (R00658, EC 4.2.1.11). Catalysed by enolase 1/2/3: PC1_3386.
(6) Phosphoenolpyruvate => Pyruvate. ATP + Pyruvate <=> ADP + Phosphoenolpyruvate (R00200, EC 2.7.1.40). Catalysed by pyruvate kinase: PC1_1830, PC1_2441.

## Glyoxylate cycle (module M00012, complete in this genome)
(1) Acetyl-CoA + Oxaloacetate <=> Citrate. Reaction R00351 (PC1_1231, PC1_3911), as in step 1 of module M00009.
(2) Citrate => cis-Aconitate. Reaction R01325 (PC1_2373, PC1_3553), as in step 2 of module M00009.
(3) cis-Aconitate => Isocitrate. Reaction R01900 (PC1_2373, PC1_3553), as in step 2 of module M00009.
(4) Isocitrate => Glyoxylate. Isocitrate <=> Succinate + Glyoxylate (R00479, EC 4.1.3.1). Catalysed by isocitrate/methylisocitrate lyase: PC1_3778.
(5) Acetyl-CoA + Glyoxylate <=> (S)-Malate. (S)-Malate + CoA <=> Acetyl-CoA + H2O + Glyoxylate (R00472, EC 2.3.3.9). Catalysed by malate synthase: PC1_3779.
(6) (S)-Malate <=> Oxaloacetate. Reaction R00342 (PC1_0553), as in step 10 of module M00009.

## Glycine cleavage system (module M00621, complete in this genome)
(1) Glycine + Lipoylprotein <=> [Protein]-S8-aminomethyldihydrolipoyllysine + CO2 (R03425, EC 1.4.4.2). Catalysed by glycine cleavage system P protein (glycine dehydrogenase): PC1_0624.
(2) [Protein]-S8-aminomethyldihydrolipoyllysine + Tetrahydrofolate <=> Dihydrolipoylprotein + 5,10-Methylenetetrahydrofolate + Ammonia (R04125, EC 2.1.2.10). Catalysed by glycine cleavage system T protein (aminomethyltransferase): PC1_0622.
(3) Dihydrolipoylprotein => Lipoylprotein. Dihydrolipoylprotein + NAD+ <=> Lipoylprotein + NADH + H+ (R03815, EC 1.8.1.4). Catalysed by dihydrolipoyl dehydrogenase: PC1_3566.
(4) From the substrate of step 2: Glycine + Tetrahydrofolate => Ammonia + 5,10-Methylenetetrahydrofolate. Glycine + Tetrahydrofolate + NAD+ <=> 5,10-Methylenetetrahydrofolate + Ammonia + CO2 + NADH + H+ (R01221, EC 1.4.1.27). Catalysed by glycine cleavage system P protein (glycine dehydrogenase): PC1_0624; dihydrolipoyl dehydrogenase: PC1_3566; glycine cleavage system T protein (aminomethyltransferase): PC1_0622; glycine cleavage system H protein: PC1_0623.

## Serine biosynthesis, glycerate-3P => serine (module M00020, complete in this genome)
(1) 3-Phospho-D-glycerate => 3-Phosphonooxypyruvate. 3-Phospho-D-glycerate + NAD+ <=> 3-Phosphonooxypyruvate + NADH + H+ (R01513, EC 1.1.1.95). Catalysed by D-3-phosphoglycerate dehydrogenase / 2-oxoglutarate reductase: PC1_2719, PC1_3682.
(2) 3-Phosphonooxypyruvate => O-Phospho-L-serine. O-Phospho-L-serine + 2-Oxoglutarate <=> 3-Phosphonooxypyruvate + L-Glutamate (R04173, EC 2.6.1.52). Catalysed by phosphoserine aminotransferase: PC1_1732.
(3) O-Phospho-L-serine => L-Serine. O-Phospho-L-serine + H2O <=> L-Serine + Orthophosphate (R00582, EC 3.1.3.3). Catalysed by phosphoserine phosphatase: PC1_0450.

## Pyruvate oxidation, pyruvate => acetyl-CoA (module M00307, complete in this genome)
(1) Pyruvate + Thiamin diphosphate => 2-(alpha-Hydroxyethyl)thiamine diphosphate. Pyruvate + Thiamin diphosphate <=> 2-(alpha-Hydroxyethyl)thiamine diphosphate + CO2 (R00014, EC 1.2.4.1). Catalysed by pyruvate dehydrogenase E1 component: PC1_3568.
(2) 2-(alpha-Hydroxyethyl)thiamine diphosphate + Enzyme N6-(lipoyl)lysine <=> [Dihydrolipoyllysine-residue acetyltransferase] S-acetyldihydrolipoyllysine + Thiamin diphosphate (R03270, EC 1.2.4.1). Catalysed by pyruvate dehydrogenase E1 component: PC1_3568.
(3) [Dihydrolipoyllysine-residue acetyltransferase] S-acetyldihydrolipoyllysine => Acetyl-CoA + Enzyme N6-(dihydrolipoyl)lysine. Acetyl-CoA + Enzyme N6-(dihydrolipoyl)lysine <=> CoA + [Dihydrolipoyllysine-residue acetyltransferase] S-acetyldihydrolipoyllysine (R02569, EC 2.3.1.12). Catalysed by pyruvate dehydrogenase E2 component (dihydrolipoyllysine-residue acetyltransferase): PC1_3567.
Alternative to steps 1-3: Pyruvate => Acetyl-CoA. Pyruvate + CoA + NAD+ <=> Acetyl-CoA + CO2 + NADH + H+ (R00209, EC 1.2.1.104). Catalysed by pyruvate dehydrogenase E1 component: PC1_3568; dihydrolipoyl dehydrogenase: PC1_3566; pyruvate dehydrogenase E2 component (dihydrolipoyllysine-residue acetyltransferase): PC1_3567. Alternatively: 2 Reduced ferredoxin + Acetyl-CoA + CO2 + 2 H+ <=> 2 Oxidized ferredoxin + Pyruvate + CoA (R01196, EC 1.2.7.1). Catalysed by pyruvate-ferredoxin/flavodoxin oxidoreductase: PC1_0698. Alternatively: Pyruvate + CoA + Oxidized flavodoxin <=> Acetyl-CoA + CO2 + Reduced flavodoxin (R10866, EC 1.2.8.1). Catalysed by pyruvate-ferredoxin/flavodoxin oxidoreductase: PC1_0698.
(4) Enzyme N6-(dihydrolipoyl)lysine => Enzyme N6-(lipoyl)lysine. Reaction R07618 (PC1_3566), as in step 6 of module M00009.

## Cysteine biosynthesis, serine => cysteine (module M00021, complete in this genome)
(1) L-Serine => O-Acetyl-L-serine. L-Serine + Acetyl-CoA <=> O-Acetyl-L-serine + CoA (R00586, EC 2.3.1.30). Catalysed by serine O-acetyltransferase: PC1_4080.
(2) O-Acetyl-L-serine + Hydrogen sulfide => L-Cysteine. O-Acetyl-L-serine + Hydrogen sulfide <=> L-Cysteine + Acetate (R00897, EC 2.5.1.47). Catalysed by cysteine synthase: PC1_0776, PC1_1056.

## Phosphate acetyltransferase-acetate kinase pathway, acetyl-CoA => acetate (module M00579, complete in this genome)
(1) Acetyl-CoA <=> Acetyl phosphate. Acetyl-CoA + Orthophosphate <=> CoA + Acetyl phosphate (R00230, EC 2.3.1.8). Catalysed by phosphate acetyltransferase: PC1_2781.
(2) Acetyl phosphate <=> Acetate. ATP + Acetate <=> ADP + Acetyl phosphate (R00315, EC 2.7.2.1). Catalysed by acetate kinase: PC1_2780.

## Reductive pentose phosphate cycle (Calvin cycle) (module M00165, partly present)
(1) CO2 + D-Ribulose 1,5-bisphosphate => 3-Phospho-D-glycerate. Reaction R00024. No gene is listed for this step.
(2) 3-Phospho-D-glycerate <=> 3-Phospho-D-glyceroyl phosphate. Reaction R01512 (PC1_3701), as in step 3 of module M00002.
(3) 3-Phospho-D-glyceroyl phosphate <=> D-Glyceraldehyde 3-phosphate. Reaction R01061 (PC1_1965), as in step 2 of module M00002.
(4) D-Glyceraldehyde 3-phosphate <=> Glycerone phosphate. Reaction R01015 (PC1_0154), as in step 1 of module M00002.
(5) D-Glyceraldehyde 3-phosphate + Glycerone phosphate <=> D-Fructose 1,6-bisphosphate. D-Fructose 1,6-bisphosphate <=> Glycerone phosphate + D-Glyceraldehyde 3-phosphate (R01068, EC 4.1.2.13). Catalysed by fructose-bisphosphate aldolase, class II: PC1_0323, PC1_0324, PC1_3700.
(6) D-Fructose 1,6-bisphosphate => D-Fructose 6-phosphate. D-Fructose 1,6-bisphosphate + H2O <=> D-Fructose 6-phosphate + Orthophosphate (R00762, EC 3.1.3.11). Catalysed by fructose-1,6-bisphosphatase II: PC1_0158; fructose-1,6-bisphosphatase I: PC1_3714.
(7) D-Fructose 6-phosphate + D-Glyceraldehyde 3-phosphate <=> D-Erythrose 4-phosphate + D-Xylulose 5-phosphate. Reaction R01067 (PC1_0745, PC1_3703), as in step 8 of module M00004.
(8) D-Erythrose 4-phosphate + Glycerone phosphate => Sedoheptulose 1,7-bisphosphate. Sedoheptulose 1,7-bisphosphate <=> Glycerone phosphate + D-Erythrose 4-phosphate (R01829, EC 4.1.2.13). Catalysed by fructose-bisphosphate aldolase, class II: PC1_0323, PC1_0324, PC1_3700.
(9) From the product of step 7: D-Erythrose 4-phosphate + D-Fructose 6-phosphate <=> Sedoheptulose 7-phosphate + D-Glyceraldehyde 3-phosphate. Reaction R08575 (PC1_0746, PC1_3664), as in step 7 of module M00004.
(10) From the product of step 8: Sedoheptulose 1,7-bisphosphate => Sedoheptulose 7-phosphate. Reaction R01845. No gene is listed for this step.
(11) Sedoheptulose 7-phosphate + D-Glyceraldehyde 3-phosphate <=> D-Ribose 5-phosphate + D-Xylulose 5-phosphate. Reaction R01641 (PC1_0745, PC1_3703), as in step 6 of module M00004.
(12) D-Ribose 5-phosphate <=> D-Ribulose 5-phosphate. Reaction R01056 (PC1_3683, PC1_0747), as in step 5 of module M00004.
(13) From the product of step 11: D-Xylulose 5-phosphate <=> D-Ribulose 5-phosphate. Reaction R01529 (PC1_3879), as in step 4 of module M00004.
(14) D-Ribulose 5-phosphate => D-Ribulose 1,5-bisphosphate. Reaction R01523. No gene is listed for this step.

## Reductive citrate cycle (Arnon-Buchanan cycle) (module M00173, partly present)
(1) Acetyl-CoA <=> Pyruvate. Reaction R01196 (PC1_0698), as in the alternative to steps 1-3 of module M00307. Alternatively: Reaction R10866 (PC1_0698), as in the alternative to steps 1-3 of module M00307.
(2) Pyruvate => Phosphoenolpyruvate. ATP + Pyruvate + H2O <=> AMP + Phosphoenolpyruvate + Orthophosphate (R00199, EC 2.7.9.2). Catalysed by pyruvate, water dikinase: PC1_2456.
(3) Phosphoenolpyruvate => Oxaloacetate. Orthophosphate + Oxaloacetate <=> H2O + Phosphoenolpyruvate + CO2 (R00345, EC 4.1.1.31). Catalysed by phosphoenolpyruvate carboxylase: PC1_4065.
(4) Oxaloacetate <=> (S)-Malate. Reaction R00342 (PC1_0553), as in step 10 of module M00009.
(5) (S)-Malate <=> Fumarate. Reaction R01082 (PC1_0786, PC1_2040), as in step 9 of module M00009.
(6) Fumarate <=> Succinate. Reaction R02164 (PC1_1234, PC1_1235, PC1_1232, PC1_1233, PC1_3758, PC1_3759, PC1_3760, PC1_3761), as in step 8 of module M00009.
(7) Succinate <=> Succinyl-CoA. Reaction R00405 (PC1_1239, PC1_1238), as in step 7 of module M00009.
(8) Succinyl-CoA <=> 2-Oxoglutarate. Reaction R01197. No gene is listed for this step.
(9) 2-Oxoglutarate <=> Isocitrate. Reaction R00267 (PC1_1872), as in step 3 of module M00009.
(10) Isocitrate => cis-Aconitate. Reaction R01900 (PC1_2373, PC1_3553), as in step 2 of module M00009.
(11) cis-Aconitate => Citrate. Reaction R01325 (PC1_2373, PC1_3553), as in step 2 of module M00009.
(12) Citrate => (3S)-Citryl-CoA. Reaction R01322. No gene is listed for this step.
(13) (3S)-Citryl-CoA => Oxaloacetate + Acetyl-CoA. Reaction R00354. No gene is listed for this step.

## Formaldehyde assimilation, serine pathway (module M00346, partly present)
(1) Glycine => L-Serine. 5,10-Methylenetetrahydrofolate + Glycine + H2O <=> Tetrahydrofolate + L-Serine (R00945, EC 2.1.2.1). Catalysed by glycine hydroxymethyltransferase: PC1_3044, PC1_3838.
(2) L-Serine => Hydroxypyruvate. Reaction R00588. No gene is listed for this step.
(3) Hydroxypyruvate => D-Glycerate. D-Glycerate + NAD+ <=> Hydroxypyruvate + NADH + H+ (R01388, EC 1.1.1.29). Catalysed by glycerate dehydrogenase: PC1_1660.
(4) D-Glycerate => 2-Phospho-D-glycerate. Reaction R08572. No gene is listed for this step.
(5) 2-Phospho-D-glycerate <=> Phosphoenolpyruvate. Reaction R00658 (PC1_3386), as in step 5 of module M00002.
(6) Phosphoenolpyruvate => Oxaloacetate. Reaction R00345 (PC1_4065), as in step 3 of module M00173.
(7) Oxaloacetate <=> (S)-Malate. Reaction R00342 (PC1_0553), as in step 10 of module M00009.
(8) (S)-Malate => L-Malyl-CoA. Reaction R01256. No gene is listed for this step.
(9) L-Malyl-CoA <=> Glyoxylate. Reaction R00473. No gene is listed for this step.
(10) Glyoxylate => Glycine. Reaction R00588. No gene is listed for this step.

## Semi-phosphorylative Entner-Doudoroff pathway, gluconate => glycerate-3P (module M00308, partly present)
(1) D-Gluconic acid => 2-Dehydro-3-deoxy-D-gluconate. Reaction R01538. No gene is listed for this step.
(2) 2-Dehydro-3-deoxy-D-gluconate => 2-Dehydro-3-deoxy-6-phospho-D-gluconate. ATP + 2-Dehydro-3-deoxy-D-gluconate <=> ADP + 2-Dehydro-3-deoxy-6-phospho-D-gluconate (R01541, EC 2.7.1.45). Catalysed by 2-dehydro-3-deoxygluconokinase: PC1_0086.
(3) 2-Dehydro-3-deoxy-6-phospho-D-gluconate <=> D-Glyceraldehyde 3-phosphate + Pyruvate (R05605, EC 4.1.2.14). Catalysed by 2-dehydro-3-deoxyphosphogluconate aldolase / (4S)-4-hydroxy-2-oxoglutarate aldolase: PC1_1833.
(4) D-Glyceraldehyde 3-phosphate <=> 3-Phospho-D-glyceroyl phosphate. Reaction R01061 (PC1_1965), as in step 2 of module M00002.
(5) 3-Phospho-D-glyceroyl phosphate <=> 3-Phospho-D-glycerate. Reaction R01512 (PC1_3701), as in step 3 of module M00002.

## Further reactions
Acetyl-CoA => Malonyl-CoA. ATP + Acetyl-CoA + HCO3- <=> ADP + Orthophosphate + Malonyl-CoA (R00742, EC 6.4.1.2). Catalysed by acetyl-CoA carboxylase, biotin carboxylase subunit: PC1_0243; acetyl-CoA carboxylase carboxyl transferase subunit alpha: PC1_0957; acetyl-CoA carboxylase carboxyl transferase subunit beta: PC1_2798; acetyl-CoA carboxylase biotin carboxyl carrier protein: PC1_0244.
3-Hydroxypropionyl-CoA => Propenoyl-CoA. 3-Hydroxypropionyl-CoA <=> Propenoyl-CoA + H2O (R03045, EC 4.2.1.17). Catalysed by 3-hydroxyacyl-CoA dehydrogenase / enoyl-CoA hydratase / 3-hydroxybutyryl-CoA epimerase: PC1_2821; 3-hydroxyacyl-CoA dehydrogenase / enoyl-CoA hydratase / 3-hydroxybutyryl-CoA epimerase / enoyl-CoA isomerase: PC1_4044.
Crotonoyl-CoA <=> (S)-3-Hydroxybutanoyl-CoA. (S)-3-Hydroxybutanoyl-CoA <=> Crotonoyl-CoA + H2O (R03026, EC 4.2.1.17). Catalysed by 3-hydroxyacyl-CoA dehydrogenase / enoyl-CoA hydratase / 3-hydroxybutyryl-CoA epimerase: PC1_2821; 3-hydroxyacyl-CoA dehydrogenase / enoyl-CoA hydratase / 3-hydroxybutyryl-CoA epimerase / enoyl-CoA isomerase: PC1_4044.
(S)-3-Hydroxybutanoyl-CoA <=> Acetoacetyl-CoA. (S)-3-Hydroxybutanoyl-CoA + NAD+ <=> Acetoacetyl-CoA + NADH + H+ (R01975, EC 1.1.1.35). Catalysed by 3-hydroxyacyl-CoA dehydrogenase / enoyl-CoA hydratase / 3-hydroxybutyryl-CoA epimerase: PC1_2821; 3-hydroxyacyl-CoA dehydrogenase / enoyl-CoA hydratase / 3-hydroxybutyryl-CoA epimerase / enoyl-CoA isomerase: PC1_4044.
Acetoacetyl-CoA <=> Acetyl-CoA. 2 Acetyl-CoA <=> CoA + Acetoacetyl-CoA (R00238, EC 2.3.1.9). Catalysed by acetyl-CoA C-acetyltransferase: PC1_1160.
D-Fructose 6-phosphate => D-Fructose 1,6-bisphosphate. ATP + D-Fructose 6-phosphate <=> ADP + D-Fructose 1,6-bisphosphate (R00756, EC 2.7.1.11). Catalysed by 6-phosphofructokinase 1: PC1_0140, PC1_1956.
(S)-Malate <=> Pyruvate. (S)-Malate + NAD+ <=> Pyruvate + CO2 + NADH + H+ (R00214, EC 1.1.1.38). Catalysed by malate dehydrogenase (oxaloacetate-decarboxylating): PC1_1494.
Acetate => Acetyl-CoA. ATP + Acetate + CoA <=> AMP + Diphosphate + Acetyl-CoA (R00235, EC 6.2.1.1). Catalysed by acetyl-CoA synthetase: PC1_0685.
CO2 => Formate. CO2 + Hydrogen <=> Formate (R12754, EC 1.17.98.5). Catalysed by formate dehydrogenase (hydrogenase) / hydrogen-dependent carbon dioxide reductase: PC1_1383.
10-Formyltetrahydrofolate => 5,10-Methenyltetrahydrofolate. 5,10-Methenyltetrahydrofolate + H2O <=> 10-Formyltetrahydrofolate + H+ (R01655, EC 3.5.4.9). Catalysed by methylenetetrahydrofolate dehydrogenase (NADP+) / methenyltetrahydrofolate cyclohydrolase: PC1_2931.
5,10-Methenyltetrahydrofolate => 5,10-Methylenetetrahydrofolate. 5,10-Methylenetetrahydrofolate + NADP+ <=> 5,10-Methenyltetrahydrofolate + NADPH (R01220, EC 1.5.1.5). Catalysed by methylenetetrahydrofolate dehydrogenase (NADP+) / methenyltetrahydrofolate cyclohydrolase: PC1_2931.
5,10-Methylenetetrahydrofolate => 5-Methyltetrahydrofolate. 5-Methyltetrahydrofolate + NAD+ <=> 5,10-Methylenetetrahydrofolate + NADH + H+ (R07168, EC 1.5.1.54). Catalysed by methylenetetrahydrofolate reductase (NADH): PC1_0185.
3-Oxopropanoate => Acetyl-CoA. 3-Oxopropanoate + CoA + NAD+ <=> Acetyl-CoA + CO2 + NADH + H+ (R00705, EC 1.2.1.18, 1.2.1.27). Catalysed by malonate-semialdehyde dehydrogenase (acetylating) / methylmalonate-semialdehyde dehydrogenase: PC1_1334.
3-Oxopropanoate => Acetyl-CoA. 3-Oxopropanoate + CoA + NADP+ <=> Acetyl-CoA + CO2 + NADPH + H+ (R00706, EC 1.2.1.18). Catalysed by malonate-semialdehyde dehydrogenase (acetylating) / methylmalonate-semialdehyde dehydrogenase: PC1_1334.
Oxaloacetate => Phosphoenolpyruvate. ATP + Oxaloacetate <=> ADP + Phosphoenolpyruvate + CO2 (R00341, EC 4.1.1.49). Catalysed by phosphoenolpyruvate carboxykinase (ATP): PC1_3896.
(S)-Malate <=> Pyruvate + CO2. (S)-Malate + NADP+ <=> Pyruvate + CO2 + NADPH + H+ (R00216, EC 1.1.1.40). Catalysed by malate dehydrogenase (oxaloacetate-decarboxylating)(NADP+): PC1_0754.
D-Ribose 5-phosphate <=> 5-Phospho-alpha-D-ribose 1-diphosphate. ATP + D-Ribose 5-phosphate <=> AMP + 5-Phospho-alpha-D-ribose 1-diphosphate (R01049, EC 2.7.6.1). Catalysed by ribose-phosphate pyrophosphokinase: PC1_2118.
(Z)-But-2-ene-1,2,3-tricarboxylate <=> (2S,3R)-3-Hydroxybutane-1,2,3-tricarboxylate. (2S,3R)-3-Hydroxybutane-1,2,3-tricarboxylate <=> (Z)-But-2-ene-1,2,3-tricarboxylate + H2O (R04425, EC 4.2.1.99). Catalysed by aconitate hydratase 2 / 2-methylisocitrate dehydratase: PC1_3553; aconitate hydratase A / 2-methylisocitrate dehydratase: PC1_2373.
2-Oxoglutarate => Succinyl-CoA. 2-Oxoglutarate + CoA + NAD+ <=> Succinyl-CoA + CO2 + NADH + H+ (R08549, EC 1.2.1.105). Catalysed by 2-oxoglutarate dehydrogenase E1 component: PC1_1236; dihydrolipoyl dehydrogenase: PC1_3566; 2-oxoglutarate dehydrogenase E2 component (dihydrolipoamide succinyltransferase): PC1_1237.
alpha-D-Glucose 6-phosphate <=> beta-D-Fructose 6-phosphate (R02740, EC 5.3.1.9). Catalysed by glucose-6-phosphate isomerase: PC1_3768.
L-Serine => Ammonia + Pyruvate. L-Serine <=> Pyruvate + Ammonia (R00220, EC 4.3.1.17, 4.3.1.19). Catalysed by L-serine dehydratase: PC1_1928, PC1_2940; threonine dehydratase: PC1_4028.
D-Gluconic acid => 6-Phospho-D-gluconate. ATP + D-Gluconic acid <=> ADP + 6-Phospho-D-gluconate (R01737, EC 2.7.1.12). Catalysed by gluconokinase: PC1_3943.
Formaldehyde => Formate. S-Formylglutathione + H2O <=> Formate + Glutathione (R00527, EC 3.1.2.12). Catalysed by S-formylglutathione hydrolase: PC1_1666.
Formaldehyde => Formate. S-(Hydroxymethyl)glutathione + NAD+ <=> S-Formylglutathione + NADH + H+ (R06983, EC 1.1.1.284). Catalysed by S-(hydroxymethyl)glutathione dehydrogenase / alcohol dehydrogenase: PC1_1667.
D-Glucono-1,5-lactone => D-Gluconic acid. D-Glucono-1,5-lactone + H2O <=> D-Gluconic acid (R01519, EC 3.1.1.17). Catalysed by gluconolactonase: PC1_3691.

## Modules complete in this genome
Serine biosynthesis, glycerate-3P => serine (M00020)
Cysteine biosynthesis, serine => cysteine (M00021)
Citrate cycle, first carbon oxidation, oxaloacetate => 2-oxoglutarate (M00010)
Citrate cycle, second carbon oxidation, 2-oxoglutarate => oxaloacetate (M00011)
Glyoxylate cycle (M00012)
Glycolysis, core module involving three-carbon compounds (M00002)
Pentose phosphate pathway (Pentose phosphate cycle) (M00004)
PRPP biosynthesis, ribose-5P => PRPP (M00005)
Pentose phosphate pathway, oxidative phase, glucose-6P => ribulose-5P (M00006)
Pentose phosphate pathway, non-oxidative phase, fructose-6P => ribose-5P (M00007)
Citrate cycle (TCA cycle, Krebs cycle) (M00009)
Glycine cleavage system (M00621)
Phosphate acetyltransferase-acetate kinase pathway, acetyl-CoA => acetate (M00579)
CAM (Crassulacean acid metabolism), dark (M00168)
Pyruvate oxidation, pyruvate => acetyl-CoA (M00307)
